Lactobacillus helveticus CIRM-BIA 103 (Tjmoutinho/Lactobacillus): Glycine, serine and threonine metabolism
Organism: Lactobacillus helveticus
15 reactions and 14 genes.
The model file names no subsystems; reactions are grouped by the subsystem or pathway that their identifiers have in BiGG, VMH, KEGG or MetaCyc, so a group may be only a fragment of its pathway.

1. ATP:L-aspartate 4-phosphotransferase (rxn00337_c), EC 2.7.2.4
   ATP + L-Aspartate <-> ADP + 4-Phospho-L-aspartate  (cytosol)
   Genes: 1226332_._3_._peg_._2148

2. L-Aspartate-4-semialdehyde:NADP+ oxidoreductase (phosphorylating) (rxn01643_c), EC 1.2.1.11
   NADPH + H+ + 4-Phospho-L-aspartate -> NADP + Phosphate + L-Aspartate4-semialdehyde  (cytosol)
   Genes: 1226332_._3_._peg_._1444 or 1226332_._3_._peg_._1444

3. ATP:(R)-glycerate 3-phosphotransferase (rxn01102_c), EC 2.7.1.31
   ATP + Glycerate <-> ADP + H+ + 3-Phosphoglycerate  (cytosol)
   Genes: 1226332_._3_._peg_._383 or 1226332_._3_._peg_._333

4. 3-Phospho-D-glycerate:NAD+ 2-oxidoreductase (rxn01101_c), EC 1.1.1.95
   NAD + 3-Phosphoglycerate <-> NADH + H+ + 3-Phosphonooxypyruvate  (cytosol)
   Genes: 1226332_._3_._peg_._822

5. 3-Phosphoserine:2-oxoglutarate aminotransferase (rxn02914_c), EC 2.6.1.52
   2-Oxoglutarate + phosphoserine <-> L-Glutamate + 3-Phosphonooxypyruvate  (cytosol)
   Genes: 1226332_._3_._peg_._821

6. 5,10-Methylenetetrahydrofolate:glycine hydroxymethyltransferase (rxn00692_c), EC 2.1.2.1
   H2O + Glycine + 5-10-Methylenetetrahydrofolate <-> L-Serine + Tetrahydrofolate  (cytosol)
   Genes: 1226332_._3_._peg_._1484

7. L-serine ammonia-lyase (rxn00165_c), EC 4.2.1.13, 4.3.1.17, 4.3.1.19
   L-Serine -> NH3 + Pyruvate  (cytosol)
   Genes: 1226332_._3_._peg_._2034 and 1226332_._3_._peg_._2036

8. L-serine hydro-lyase (adding hydrogen sulfide, L-cysteine-forming) (rxn05909_c), EC 4.2.1.22
   L-Serine + H+ + H2S <-> H2O + L-Cysteine  (cytosol)
   Genes: 1226332_._3_._peg_._1535

9. D-Glycerate:NADP+ 2-oxidoreductase (rxn01013_c), EC 1.1.1.79, 1.1.1.81
   NADP + Glycerate <-> NADPH + H+ + Hydroxypyruvate  (cytosol)
   Genes: (1226332_._3_._peg_._74 or 1226332_._3_._peg_._75) or (1226332_._3_._peg_._74 or 1226332_._3_._peg_._75)

10. D-Glycerate:NAD+ 2-oxidoreductase (rxn01011_c), EC 1.1.1.26, 1.1.1.29, 1.1.1.81
   NAD + Glycerate <-> NADH + H+ + Hydroxypyruvate  (cytosol)
   Genes: (1226332_._3_._peg_._74 or 1226332_._3_._peg_._75) or (1226332_._3_._peg_._74 or 1226332_._3_._peg_._75) or (1226332_._3_._peg_._74 or 1226332_._3_._peg_._75)

11. rxn12191 (rxn12191_c), EC 1.1.1.-, 1.1.1.1
   NADP + Choline <-> NADPH + H+ + Betaine aldehyde  (cytosol)
   Genes: 1226332_._3_._peg_._1232

12. choline dehydrogenase (rxn10770_c), EC 1.1.1.1
   NAD + Choline <-> NADH + H+ + Betaine aldehyde  (cytosol)
   Genes: 1226332_._3_._peg_._1232

13. L-cystathionine cysteine-lyase (deaminating; 2-oxobutanoate-forming) (rxn00742_c), EC 4.4.1.1
   H2O + Cystathionine -> NH3 + L-Cysteine + 2-Oxobutyrate  (cytosol)
   Genes: 1226332_._3_._peg_._1536

14. (R)-1-Aminopropan-2-ol:NAD+ oxidoreductase (rxn02667_c), EC 1.1.1.75
   NAD + 1-Aminopropan-2-ol -> NADH + H+ + Aminoacetone  (cytosol)

15. Aminoacetone:oxygen oxidoreductase(deaminating)(flavin-containing) (rxn01833_c), EC 1.4.3.21, 1.4.3.4
   H2O + O2 + Aminoacetone -> NH3 + H2O2 + 2-Oxopropanal  (cytosol)

Genes: 1226332_._3_._peg_._2034, 1226332_._3_._peg_._2036, 1226332_._3_._peg_._2148, 1226332_._3_._peg_._383, 1226332_._3_._peg_._333, 1226332_._3_._peg_._1484, 1226332_._3_._peg_._1444, 1226332_._3_._peg_._74, 1226332_._3_._peg_._75, 1226332_._3_._peg_._1232, 1226332_._3_._peg_._1535, 1226332_._3_._peg_._822, 1226332_._3_._peg_._1536, 1226332_._3_._peg_._821